# Sulfur metabolism - Methanothermobacter sp. CaT2
KEGG pathway metc00920
Organism: Methanothermobacter sp. CaT2 (Prokaryotes > Archaea > Methanobacteriota > Methanothermobacter)
The steps and any description are KEGG's general ones. This genome's genes are matched to them by orthology.
Class: Metabolism > Energy metabolism

Sulfur is an essential element for life and the metabolism of organic sulfur compounds plays an important role in the global sulfur cycle. Sulfur occurs in various oxidation states ranging from +6 in sulfate to -2 in sulfide (H2S). Sulfate reduction can occur in both an energy consuming assimilatory pathway and an energy producing dissimilatory pathway. The assimilatory pathway, which is found in a wide range of organisms, produces reduced sulfur compounds for the biosynthesis of S-containing amino acids and does not lead to direct excretion of sulfide. In the dissimilatory pathway, which is restricted to obligatory anaerobic bacterial and archaeal lineages, sulfate (or sulfur) is the terminal electron acceptor of the respiratory chain producing large quantities of inorganic sulfide. Both pathways start from the activation of sulfate by reaction with ATP to form adenylyl sulfate (APS). In the assimilatory pathway APS is converted to 3'-phosphoadenylyl sulfate (PAPS) and then reduced to sulfite, and sulfite is further reduced to sulfide by the assimilatory sulfite reductase. In the dissimilatory pathway APS is directly reduced to sulfite, and sulfite is further reduced to sulfide by the dissimilatory sulfite reductase. The capacity for oxidation of sulfur is quite widespread among bacteria and archaea, comprising phototrophs and chemolithoautotrophs. The SOX (sulfur-oxidation) system is a well-known sulfur oxidation pathway and is found in both photosynthetic and non-photosynthetic sulfur-oxidizing bacteria. Green sulfur bacteria and purple sulfur bacteria carry out anoxygenic photosynthesis with reduced sulfur compounds such as sulfide and elemental sulfur, as well as thiosulfate (in some species with the SOX system), as the electron donor for photoautotrophic growth. In some chemolithoautotrophic sulfur oxidizers (such as Thiobacillus denitrificans), it has been suggested that dissimilatory sulfur reduction enzymes operate in the reverse direction, forming a sulfur oxidation pathway from sulfite to APS and then to sulfate.

Reactions:
* 3'-Phosphoadenylyl sulfate => Sulfite. Thioredoxin + 3'-Phosphoadenylyl sulfate <=> Thioredoxin disulfide + Sulfite + Adenosine 3',5'-bisphosphate (R02021, EC 1.8.4.8). Catalysed by phosphoadenosine phosphosulfate reductase: MTCT_0429.
* Thiosulfate => Sulfite. Thiosulfate + Cyanide ion <=> Sulfite + Thiocyanate (R01931, EC 2.8.1.1). Catalysed by thiosulfate/3-mercaptopyruvate sulfurtransferase: MTCT_0551.
* L-Homoserine => O-Succinyl-L-homoserine. Succinyl-CoA + L-Homoserine <=> CoA + O-Succinyl-L-homoserine (R01777, EC 2.3.1.46). Catalysed by homoserine O-acetyltransferase/O-succinyltransferase: MTCT_1660.
